Unassigned in Acinetobacter sp SH024
Subsystem of AGORA2 Acinetobacter sp SH024, a genome-scale metabolic model of Acinetobacter sp SH024, version 2.01. It holds 5 reactions and 4 genes.

- ATP + H+ + Propionate -> Propinol adenylate + Diphosphate in the cytosol. Propanoate:CoA ligase (AMP-forming) irreversible, encoded by HMPREF0013_RS19590.
- Propinol adenylate + CoA <-> AMP + H+ + Propanoyl-CoA in the cytosol. Propinol Adenylate:Coa Ligase (AMP-Forming) Ec:6.2.1.17 Ec:6.2.1.1, encoded by HMPREF0013_RS19590. MetaNetX MNXR5630.
- ATP + D-glycerate -> 3-Phospho-D-glycerate + ADP + H+ in the cytosol. ATP:(R)-Glycerate 3-Phosphotransferase Ec:2.7.1.31, encoded by HMPREF0013_RS16125. MetaNetX MNXR2756.
- Isocitrate + NADP+ <-> oxalatosuccinate(3-) + H+ + NADPH in the cytosol. Isocitrate:NADP+ Oxidoreductase (Decarboxylating) Ec:1.1.1.42, encoded by HMPREF0013_RS15505 or HMPREF0013_RS15515. KEGG R01899; MetaNetX MNXR105340.
- oxalatosuccinate(3-) + H+ -> 2-Oxoglutarate + CO2 in the cytosol. Oxalosuccinate:NADP+ Oxidoreductase (Decarboxylating) Ec:1.1.1.42, encoded by HMPREF0013_RS15505 or HMPREF0013_RS15515. KEGG R00268; MetaNetX MNXR105305.

Genes: HMPREF0013_RS15505, HMPREF0013_RS15515, HMPREF0013_RS19590, HMPREF0013_RS16125